One subsystem of Path2Models BMID000000140714, a genome-scale metabolic model of Pseudomonas syringae pv. syringae (strain B728a): 20 reactions and 33 genes.
The model assigns no subsystems; reactions are grouped by the KEGG pathway of their KEGG reaction, so a group may be only a fragment of its pathway. Arrows are two-way because the pipeline did not curate directions.

1. L-aspartate:oxygen oxidoreductase, EC 1.4.3.16
   H(+) + hydrogen peroxide + Iminoaspartate <-> dioxygen + L-aspartate(1-)  (intracellular)
   Genes: Psyr_3959 or MetaCyc_GJ94_4019_MONOMER

2. L-aspartate:NADP+ oxidoreductase (deaminating), EC 1.4.1.21
   H(+) + H(+) + Iminoaspartate + NADPH <-> L-aspartate(1-) + NADP(+)  (intracellular)
   Genes: Psyr_3959

3. L-aspartate:NAD+ oxidoreductase (deaminating), EC 1.4.1.21
   H(+) + H(+) + NADH(2-) + Iminoaspartate <-> L-aspartate(1-) + NAD(+)  (intracellular)
   Genes: Psyr_3959

4. deamido-NAD+:ammonia ligase (AMP-forming), EC 6.3.1.5, 6.3.5.1
   H(+) + diphosphate(3-) + AMP + NAD(+) <-> NH4(+) + ATP + deamido-NAD(2-)  (intracellular)
   Genes: Psyr_0594 or MetaCyc_GJ94_597_MONOMER

5. Deamino-NAD+ nucleotidohydrolase, EC 3.6.1.22, 3.6.1.9
   H2O + deamido-NAD(2-) <-> 2 H(+) + AMP + nicotinate beta-D-ribonucleotide  (intracellular)
   Genes: Psyr_2453

6. Nicotinate-nucleotide:pyrophosphate phosphoribosyltransferase (carboxylating), EC 2.4.2.19
   2 H(+) + 5-phosphoribosyl diphosphate + quinolinate(2-) <-> diphosphate(3-) + CO(2) + nicotinate beta-D-ribonucleotide  (intracellular)
   Genes: Psyr_0815 or MetaCyc_GJ94_827_MONOMER

7. Nicotinate D-ribonucleotide phosphohydrolase, EC 3.1.3.5
   nicotinate beta-D-ribonucleotide + H2O <-> beta-D-ribosylnicotinate + phosphate  (intracellular)
   Genes: Psyr_1371 or Psyr_2075

8. ATP:nicotinamide-nucleotide adenylyltransferase, EC 2.7.7.1, 2.7.7.18
   H(+) + nicotinate beta-D-ribonucleotide + ATP <-> diphosphate(3-) + deamido-NAD(2-)  (intracellular)
   Genes: Psyr_4368 or MetaCyc_GJ94_4433_MONOMER

9. Deamido-NAD+:L-glutamine amido-ligase (AMP-forming), EC 6.3.1.5, 6.3.5.1
   H2O + ATP + deamido-NAD(2-) + L-glutamine zwitterion <-> H(+) + diphosphate(3-) + AMP + NAD(+) + L-glutamate  (intracellular)
   Genes: Psyr_0594

10. NAD+ phosphohydrolase, EC 3.6.1.22, 3.6.1.9, 6.5.1.2
   H2O + NAD(+) <-> 2 H(+) + AMP + beta-nicotinamide D-ribonucleotide  (intracellular)
   Genes: Psyr_2453 or MetaCyc_GJ94_2495_MONOMER

11. ATP:nicotinamide-nucleotide adenylyltransferase, EC 2.7.7.1, 2.7.7.18
   H(+) + ATP + beta-nicotinamide D-ribonucleotide <-> diphosphate(3-) + NAD(+)  (intracellular)
   Genes: Psyr_4368 or MetaCyc_GJ94_3055_MONOMER

12. ATP:NAD+ 2'-phosphotransferase, EC 2.7.1.23
   H(+) + NADP(+) + ADP <-> ATP + NAD(+)  (intracellular)
   Genes: Psyr_1685 or Psyr_1901 or Psyr_5016 or Psyr_5017 or Psyr_5018 or MetaCyc_GJ94_1715_MONOMER

13. NADPH:NAD+ oxidoreductase, EC 1.6.1.1, 1.6.1.2
   NADPH + NAD(+) <-> NADH(2-) + NADP(+)  (intracellular)
   Genes: Psyr_1901 or Psyr_5016 or Psyr_5017 or Psyr_5018 or Psyr_1685 or MetaCyc_GJ94_5100_MONOMER or MetaCyc_GJ94_5101_MONOMER or MetaCyc_GJ94_1936_MONOMER

14. NADP+ 2'-phosphohydrolase, EC 3.1.3.-
   H2O + NADP(+) <-> NAD(+) + phosphate  (intracellular)

15. Nicotinate D-ribonucleotide:diphosphate phosphoribosyltransferase, EC 2.4.2.11
   H(+) + nicotinate + 5-phosphoribosyl diphosphate <-> diphosphate(3-) + nicotinate beta-D-ribonucleotide  (intracellular)
   Genes: Psyr_0595 or MetaCyc_GJ94_598_MONOMER

16. Nicotinamide ribonucleotide phosphohydrolase, EC 3.1.3.5
   H2O + beta-nicotinamide D-ribonucleotide <-> beta-nicotinamide D-riboside + phosphate  (intracellular)
   Genes: Psyr_1371 or Psyr_2075 or MetaCyc_GJ94_2114_MONOMER

17. N-ribosylnicotinamide ribohydrolase, EC 3.2.2.1, 3.2.2.3
   H(+) + nicotinamide + beta-D-ribose <-> beta-nicotinamide D-riboside + H2O  (intracellular)
   Genes: Psyr_2157

18. ATP:N-ribosylnicotinamide 5'-phosphotransferase, EC 2.7.1.22
   H(+) + beta-nicotinamide D-ribonucleotide + ADP <-> beta-nicotinamide D-riboside + ATP  (intracellular)

19. Nicotinamide amidohydrolase, EC 3.5.1.19
   H2O + nicotinamide <-> NH4(+) + nicotinate  (intracellular)
   Genes: Psyr_3125 or MetaCyc_GJ94_1561_MONOMER or MetaCyc_GJ94_2300_MONOMER or MetaCyc_GJ94_3103_MONOMER or MetaCyc_GJ94_3171_MONOMER

20. glycerone phosphate:iminosuccinate alkyltransferase (cyclizing), EC 2.5.1.72
   Iminoaspartate + glycerone phosphate <-> 2 H2O + quinolinate(2-) + phosphate  (intracellular)
   Genes: Psyr_1542 or MetaCyc_GJ94_1566_MONOMER

Subsystem: Nicotinate and nicotinamide metabolism